378_genome (pavan-kumar-s/community_modelling): L-rhamnose degradation I
Organism: an organism or community that the file does not name
7 reactions and 3 genes.

1. ATP:L-xylulose 1-phosphotransferase (rxn01390_c0), EC 2.7.1.5
   ATP + L-Lyxulose => H+ + ADP + L-Xylulose 1-phosphate  (cytosol)
   Genes: NODE_1_1133488_1132094

2. L-xylulose 1-phosphate glycolaldehyde-lyase (glycerone-phosphate-forming) (rxn01308_c0), EC 4.1.2.19
   L-Xylulose 1-phosphate <=> Glycerone-phosphate + Glycolaldehyde  (cytosol)
   Genes: NODE_1_1129648_1128860

3. L-Rhamnulose-1-phosphate lactaldehyde-lyase (rxn01621_c0), EC 4.1.2.19
   L-Rhamnulose 1-phosphate <=> Glycerone-phosphate + L-Lactaldehyde  (cytosol)
   Genes: NODE_1_1129648_1128860

4. L-Rhamnose ketol-isomerase (rxn01761_c0), EC 5.3.1.14
   L-Rhamnose <=> L-Rhamnulose  (cytosol)
   Genes: NODE_1_1131890_1130697

5. ATP:L-rhamnulose 1-phosphotransferase (rxn02161_c0), EC 2.7.1.5
   ATP + L-Rhamnulose => H+ + ADP + L-Rhamnulose 1-phosphate  (cytosol)
   Genes: NODE_1_1133488_1132094

6. L-Rhamnose ketol-isomerase (rxn15337_c0), EC 5.3.1.14
   beta-L-Rhamnose <=> L-Rhamnulose  (cytosol)
   Genes: NODE_1_1131890_1130697

7. L-Rhamnose ketol-isomerase (rxn15338_c0), EC 5.3.1.14
   alpha-L-Rhamnose <=> L-Rhamnulose  (cytosol)
   Genes: NODE_1_1131890_1130697

Genes: NODE_1_1129648_1128860, NODE_1_1133488_1132094, NODE_1_1131890_1130697